Cardiolipin Biosynthesis CL(i-14:0/16:0/22:0/a-25:0) (SMP0315693)

Organism: Mus musculus
Category: Metabolite Pathway / Metabolic

Summary:
Cardiolipin (CL) is an important component of the inner mitochondrial membrane where it constitutes about 20% of the total lipid composition. It is essential for the optimal function of numerous enzymes that are involved in mitochondrial energy metabolism (Wikipedia). Cardiolipin biosynthesis occurs mainly in the mitochondria, but there also exists an alternative synthesis route for CDP-diacylglycerol that takes place in the endoplasmic reticulum. This second route may supplement this pathway. All membrane-localized enzymes are coloured dark green in the image. First, dihydroxyacetone phosphate (or glycerone phosphate) from glycolysis is used by the cytosolic enzyme glycerol-3-phosphate dehydrogenase [NAD(+)] to synthesize sn-glycerol 3-phosphate. Second, the mitochondrial outer membrane enzyme glycerol-3-phosphate acyltransferase esterifies an acyl-group to the sn-1 position of sn-glycerol 3-phosphate to form 1-acyl-sn-glycerol 3-phosphate (lysophosphatidic acid or LPA). Third, the enzyme 1-acyl-sn-glycerol-3-phosphate acyltransferase converts LPA into phosphatidic acid (PA or 1,2-diacyl-sn-glycerol 3-phosphate) by esterifying an acyl-group to the sn-2 position of the glycerol backbone. PA is then transferred to the inner mitochondrial membrane to continue cardiolipin synthesis. Fourth, magnesium-dependent phosphatidate cytidylyltransferase catalyzes the conversion of PA into CDP-diacylglycerol. Fifth, CDP-diacylglycerol--glycerol-3-phosphate 3-phosphatidyltransferase synthesizes phosphatidylglycerophosphate (PGP). Sixth, phosphatidylglycerophosphatase and protein-tyrosine phosphatase dephosphorylates PGP to form phosphatidylglycerol (PG). Last, cardiolipin synthase catalyzes the synthesis of cardiolipin by transferring a phosphatidyl group from a second CDP-diacylglycerol to PG. It requires a divalent metal cation cofactor.

References:
PMID 3027100, PMID 3755721, PMID 3015943, PMID 1721057, PMID 16682971, PMID 16141072